One subsystem of NCI_H522_Zielinski_2017_core (PhysiCelldFBA/dfba_sbml_models), a genome-scale metabolic model of Homo sapiens: 7 reactions and 16 genes.
The model file names no subsystems; reactions are grouped by the subsystem or pathway that their identifiers have in BiGG, VMH, KEGG or MetaCyc, so a group may be only a fragment of its pathway.

1. glucose transport (uniport)
   D-Glucose [extracellular space] ⇌ D-Glucose [cytosol]
   Genes: SLC2A7 or SLC2A8 or SLC2A9 or SLC2A9 or SLC2A10 or SLC2A11 or SLC2A12 or SLC2A2 or SLC2A1 or SLC2A3 or SLC2A4 or SLC2A6 or SLC2A14

2. ornithine transport via diffusion (extracellular to cytosol)
   Ornithine [extracellular space] ⇌ Ornithine [cytosol]
   Genes: SLC7A1 or SLC7A2 or SLC7A3

3. r0838
   Ammonium [cytosol] ⇌ Ammonium [mitochondrion]
   Genes: HIBCH

4. MAL Lte
   L-Malate [extracellular space] ⇌ L-Malate [cytosol]

5. 2AOBUTtm
   L-2-Amino-3-oxobutanoate [cytosol] ⇌ L-2-Amino-3-oxobutanoate [mitochondrion]

6. Kt
   potassium [cytosol] → potassium [extracellular space]

7. R1coa_hs_ter
   R group 1 Coenzyme A homo sapiens [cytosol] ⇌ R group 1 Coenzyme A homo sapiens [endoplasmic reticulum]

Subsystem: Transport